Pathway: Degradation of aromatic compounds - Bacillus subtilis subsp. subtilis 168
KEGG pathway bsu01220
Organism: Bacillus subtilis subsp. subtilis 168 (Prokaryotes > Bacteria > Bacilli > Bacillus)
Class: Pathway map

Microorganisms are known to be capable of degrading diverse chemical substances including man-made chemicals in the environment that are mostly aromatic compounds. This diagram illustrates combination patterns of reaction modules for biodegradation of aromatic compounds, consisting of three main types of ring dihydroxylation modules, followed by meta- or ortho-cleavage modules, together with an optional preprocessing module for converting methyl group to carboxyl group on the aromatic ring.

## Reactions
* Catechol => 2-Hydroxymuconate semialdehyde. Catechol + Oxygen <=> 2-Hydroxymuconate semialdehyde (R00816, EC 1.13.11.2). Catalysed by catechol 2,3-dioxygenase: catE (BSU08240).
* 2-Hydroxymuconate <=> gamma-Oxalocrotonate (R03966, EC 5.3.2.6). Catalysed by 4-oxalocrotonate tautomerase: ywhB (BSU37540).
* 4-Methylcatechol => 2-Hydroxy-5-methyl-cis,cis-muconic semialdehyde. 4-Methylcatechol + Oxygen <=> 2-Hydroxy-5-methyl-cis,cis-muconic semialdehyde (R05295, EC 1.13.11.2). Catalysed by catechol 2,3-dioxygenase: catE.
* 2-Hydroxy-5-methyl-cis,cis-muconate <=> 2-Oxo-5-methyl-cis-muconate (R05389, EC 5.3.2.6). Catalysed by 4-oxalocrotonate tautomerase: ywhB.
* 2,3-Dihydroxytoluene => 2-Hydroxy-6-keto-2,4-heptadienoate. 2,3-Dihydroxytoluene + Oxygen <=> 2-Hydroxy-6-keto-2,4-heptadienoate (R04089, EC 1.13.11.2). Catalysed by catechol 2,3-dioxygenase: catE.
* Phenol => 4-Hydroxybenzoate. 4-Hydroxybenzoate <=> Phenol + CO2 (R01238, EC 4.1.1.61). Catalysed by vanillate/4-hydroxybenzoate decarboxylase subunit C: ubiD (BSU03640); flavin prenyltransferase: yclB (BSU03630); vanillate/4-hydroxybenzoate decarboxylase subunit D: bsdD (BSU03651).
* 4-Hydroxyphenylacetate => 3,4-Dihydroxyphenylacetate. 4-Hydroxyphenylacetate + Oxygen + NADH + H+ <=> 3,4-Dihydroxyphenylacetate + NAD+ + H2O (R02698, EC 1.14.14.9). Catalysed by 4-hydroxyphenylacetate 3-monooxygenase: yoaI (BSU18620).
* 3-Vinylcatechol => 2-Hydroxy-6-oxoocta-2,4,7-trienoate. 3-Vinylcatechol + Oxygen <=> 2-Hydroxy-6-oxoocta-2,4,7-trienoate (R05404, EC 1.13.11.2). Catalysed by catechol 2,3-dioxygenase: catE.
* 1-Hydroxymethylnaphthalene => 1-Naphthaldehyde. 1-Hydroxymethylnaphthalene + NAD+ <=> 1-Naphthaldehyde + NADH + H+ (R06917, EC 1.1.1.1). Catalysed by S-(hydroxymethyl)glutathione dehydrogenase / alcohol dehydrogenase: adhB (BSU26970).
* (2-Naphthyl)methanol => 2-Naphthaldehyde. (2-Naphthyl)methanol + NAD+ <=> 2-Naphthaldehyde + NADH + H+ (R06927, EC 1.1.1.1). Catalysed by S-(hydroxymethyl)glutathione dehydrogenase / alcohol dehydrogenase: adhB.
